One subsystem of test_dfba_model (Halo-GEM), a genome-scale metabolic model of an organism that the file does not name: 10 reactions and 4 genes.

reaction | equation | compartment | EC | gene rule | PMID
sulfate adenylyltransferase;ATP sulfurylase (arm) | ATP + H+ + sulfate → pmet_SULFATE-ADENYLYLTRANS-RXN | cytosol | - | - | -
sulfate adenylyltransferase;ATP sulfurylase (No1) | pmet_SULFATE-ADENYLYLTRANS-RXN + 0.00569594 prot_TD01GL002496 → Adenosine 5'-phosphosulfate + Diphosphate | cytosol | 2.7.7.4 | TD01GL002496 | -
sulfate adenylyltransferase;ATP sulfurylase (reversible) (arm) | Adenosine 5'-phosphosulfate + Diphosphate → pmet_SULFATE-ADENYLYLTRANS-RXN_REV | cytosol | - | - | -
sulfate adenylyltransferase;ATP sulfurylase (reversible) (No1) | pmet_SULFATE-ADENYLYLTRANS-RXN_REV + 5.83245e-06 prot_TD01GL002496 → ATP + H+ + sulfate | cytosol | 2.7.7.4 | TD01GL002496 | -
sulfate adenylyltransferase;ATP sulfurylase (reversible) (No2) | pmet_SULFATE-ADENYLYLTRANS-RXN_REV + 2.97501e-09 prot_TD01GL002416 → ATP + H+ + sulfate | cytosol | 2.7.7.4 | TD01GL002416 | -
sulfate adenylyltransferase;ATP sulfurylase (reversible) (No3) | pmet_SULFATE-ADENYLYLTRANS-RXN_REV + 0.169248 prot_TD01GL002497 → ATP + H+ + sulfate | cytosol | 2.7.7.4 | TD01GL002497 | -
sulfate adenylyltransferase;ATP sulfurylase (reversible) (No4) | pmet_SULFATE-ADENYLYLTRANS-RXN_REV + 2.05742e-09 prot_TD01GL002415 → ATP + H+ + sulfate | cytosol | 2.7.7.4 | TD01GL002415 | -
sulfate adenylyltransferase;ATP sulfurylase (No2) | pmet_SULFATE-ADENYLYLTRANS-RXN + 0.000268022 prot_TD01GL002416 → Adenosine 5'-phosphosulfate + Diphosphate | cytosol | 2.7.7.4 | TD01GL002416 | -
sulfate adenylyltransferase;ATP sulfurylase (No3) | pmet_SULFATE-ADENYLYLTRANS-RXN + 0.00164741 prot_TD01GL002497 → Adenosine 5'-phosphosulfate + Diphosphate | cytosol | 2.7.7.4 | TD01GL002497 | -
sulfate adenylyltransferase;ATP sulfurylase (No4) | pmet_SULFATE-ADENYLYLTRANS-RXN + 6.38493e-06 prot_TD01GL002415 → Adenosine 5'-phosphosulfate + Diphosphate | cytosol | 2.7.7.4 | TD01GL002415 | -

Genes: TD01GL002496, TD01GL002416, TD01GL002497, TD01GL002415

Subsystem: dissimilatory sulfate reduction II (to thiosulfate);dissimilatory sulfate reduction I (to hydrogen sufide));assimilatory sulfate reduction III;assimilatory sulfate reduction II;sulfate activation for sulfonation;sulfite oxidation III